One subsystem of SRR22360817_bin.3 (ParkinsonLab/Chicken_microbiome), a genome-scale metabolic model of an organism or community that the file does not name: 4 reactions and 3 genes.
The model file names no subsystems; reactions are grouped by the subsystem or pathway that their identifiers have in BiGG, VMH, KEGG or MetaCyc, so a group may be only a fragment of its pathway.

reaction | equation | compartment | EC | gene rule | PMID
Phosphoenolpyruvate:UDP-N-acetyl-D-glucosamine 1-carboxyvinyl-transferase | Phosphoenolpyruvate + UDP-N-acetylglucosamine => Phosphate + UDP-N-acetylglucosamine enolpyruvate | cytosol | 2.5.1.7 | k141_72935_4151_2916 | -
D-AlanineD-Alanine ligase (ADP-forming) | ATP + 2 D-Alanine => Phosphate + H+ + ADP + Ala-Ala | cytosol | 6.3.2.4 | k141_163529_4389_3370 | -
UDP-N-acetylmuramoyl-L-alanyl-D-glutamyl-L-lysine:alanyl-D-alanine ligase (ADP-forming) | ATP + Ala-Ala + UDP-N-acetylmuramoyl-L-alanyl-D-glutamyl-L-lysine => Phosphate + H+ + ADP + UDP-N-acetylmuramoyl-L-alanyl-D-glutamyl-L-lysyl-D-alanyl-D-alanine | cytosol | 6.3.2.10 | k141_163529_5710_4439 | -
UDP-N-acetylmuramoyl-L-alanyl-D-glutamyl-meso-2,6-diaminoheptanedioate:D-alanyl-D-alanine ligase(ADP-forming) | ATP + Ala-Ala + UDP-N-acetylmuramoyl-L-alanyl-D-gamma-glutamyl-meso-2-6-diaminopimelate => Phosphate + H+ + ADP + UDP-N-acetylmuramoyl-L-alanyl-D-glutamyl-6-carboxy-L-lysyl-D-alanyl- D-alanine | cytosol | 6.3.2.10 | k141_163529_5710_4439 | -

Subsystem: UDP-N-acetylmuramoyl-pentapeptide biosynthesis III (meso-diaminopimelate containing)